A KEGG organism pathway
Organism: Gigantopelta aegis (peltospirid snail) (Eukaryotes > Animals > other Protostomes > Mollusks) (part 3 of 11)
The steps and any description are KEGG's general ones. This genome's genes are matched to them by orthology.

Reaction sequence 18 (genes listed for only part of it):
4. 3-Methoxy-4-hydroxy-5-polyprenylbenzoate <=> 2-Polyprenyl-6-methoxyphenol. 3-Methoxy-4-hydroxy-5-polyprenylbenzoate <=> 2-Polyprenyl-6-methoxyphenol + CO2 (R08772, EC 4.1.1.130). Catalysed by 4-hydroxy-3-methoxy-5-polyprenylbenzoate decarboxylase: 121384396.
5. 2-Polyprenyl-6-methoxyphenol <=> 2-Methoxy-6-all-trans-polyprenyl-1,4-benzoquinol. 2-Polyprenyl-6-methoxyphenol + 2 Reduced [2Fe-2S] ferredoxin + Oxygen + 2 H+ <=> 2-Methoxy-6-all-trans-polyprenyl-1,4-benzoquinol + 2 Oxidized [2Fe-2S] ferredoxin + H2O (R13426, EC 1.14.15.46). Catalysed by 4-hydroxy-3-polyprenylbenzoate 5-hydroxylase / 2-methoxy-6-polyprenylphenol 4-hydroxylase: 121372723.
6. 2-Methoxy-6-all-trans-polyprenyl-1,4-benzoquinol <=> 5-Methoxy-2-methyl-3-(all-trans-polyprenyl)benzene-1,4-diol. S-Adenosyl-L-methionine + 2-Methoxy-6-all-trans-polyprenyl-1,4-benzoquinol <=> S-Adenosyl-L-homocysteine + 5-Methoxy-2-methyl-3-(all-trans-polyprenyl)benzene-1,4-diol (R09737, EC 2.1.1.201). Catalysed by 2-methoxy-6-polyprenyl-1,4-benzoquinol methylase: 121368998.
7. 5-Methoxy-2-methyl-3-(all-trans-polyprenyl)benzene-1,4-diol => 2-Polyprenyl-3-methyl-6-methoxy-1,4-benzoquinone. Reaction R13456. No gene is listed for this step.
8. 2-Polyprenyl-3-methyl-6-methoxy-1,4-benzoquinone <=> 2-Polyprenyl-3-methyl-5-hydroxy-6-methoxy-1,4-benzoquinone. 2-Polyprenyl-3-methyl-6-methoxy-1,4-benzoquinone + NADH + Oxygen <=> 2-Polyprenyl-3-methyl-5-hydroxy-6-methoxy-1,4-benzoquinone + NAD+ + H2O (R13408, EC 1.14.13.253). Catalysed by 3-demethoxyubiquinone 3-hydroxylase (NADH): 121378977.
9. 2-Polyprenyl-3-methyl-5-hydroxy-6-methoxy-1,4-benzoquinone <=> Ubiquinone. 2-Polyprenyl-3-methyl-5-hydroxy-6-methoxy-1,4-benzoquinone + S-Adenosyl-L-methionine <=> Ubiquinone + S-Adenosyl-L-homocysteine (R08781, EC 2.1.1.64). Catalysed by polyprenyldihydroxybenzoate methyltransferase / 3-demethylubiquinol 3-O-methyltransferase: 121372019.

Reaction sequence 19:
1. D-Glucose 1-phosphate <=> UDP-glucose. UTP + D-Glucose 1-phosphate <=> Diphosphate + UDP-glucose (R00289, EC 2.7.7.9). Catalysed by UTP--glucose-1-phosphate uridylyltransferase: 121370897.
2. UDP-glucose <=> UDP-glucuronate. Reaction R00286 (121376218), as in step 1 of reaction sequence 14.
3. UDP-glucuronate <=> beta-D-Glucuronoside. Reaction R01383 (121367023, 121370493, 121372035, 121382859, 121383465, 121383820, 121388833, 121388941, 121389283, 121389284, 121389285, 121390395), as in step 2 of reaction sequence 14.
4. beta-D-Glucuronoside <=> D-Glucuronate. Reaction R01478 (121367829, 121392447), as in step 3 of reaction sequence 14.
5. D-Glucuronate <=> L-Gulonate. Reaction R01481 (121391778), as in step 4 of reaction sequence 14.
6. L-Gulonate <=> L-Gulono-1,4-lactone. L-Gulono-1,4-lactone + H2O <=> L-Gulonate (R02933, EC 3.1.1.17). Catalysed by gluconolactonase: 121368155, 121372748, 121389662.
7. L-Gulono-1,4-lactone => Ascorbate. L-Gulono-1,4-lactone + Oxygen <=> L-xylo-Hexulonolactone + Hydrogen peroxide (R03184, EC 1.1.3.8). Catalysed by L-gulonolactone oxidase: 121381575. Then: Ascorbate <=> L-xylo-Hexulonolactone (R00647). Non-enzymatic. Alternatively: L-Gulono-1,4-lactone + Oxygen <=> Ascorbate + Hydrogen peroxide (R10053, EC 1.1.3.8). Catalysed by L-gulonolactone oxidase: 121381575.

Reaction sequence 20:
1. L-Tryptophan <=> L-Formylkynurenine. Reaction R00678 (121376161, 121380352, 121381952), as in step 1 of reaction sequence 17.
2. L-Formylkynurenine <=> L-Kynurenine. Reaction R01959 (121382768), as in step 2 of reaction sequence 17.
3. L-Kynurenine <=> 3-Hydroxy-L-kynurenine. Reaction R01960 (121371668, 121372452), as in step 3 of reaction sequence 17.
4. 3-Hydroxy-L-kynurenine <=> 3-Hydroxyanthranilate. Reaction R02668 (121376999, 121377627), as in step 4 of reaction sequence 17.
5. 3-Hydroxyanthranilate <=> 2-Amino-3-carboxymuconate semialdehyde. Reaction R02665 (121371156), as in step 5 of reaction sequence 17.
6. 2-Amino-3-carboxymuconate semialdehyde <=> 2-Aminomuconate semialdehyde. 2-Amino-3-carboxymuconate semialdehyde <=> 2-Aminomuconate semialdehyde + CO2 (R04323, EC 4.1.1.45). Catalysed by aminocarboxymuconate-semialdehyde decarboxylase: 121381895.
7. 2-Aminomuconate semialdehyde <=> 2-Aminomuconate. 2-Aminomuconate semialdehyde + NAD+ + H2O <=> 2-Aminomuconate + H+ + NADH (R03889, EC 1.2.1.32). Catalysed by aminomuconate-semialdehyde dehydrogenase: 121377345.

Reaction sequence 21:
1. Acetyl-CoA <=> Acetoacetyl-CoA. Reaction R00238 (121370808, 121372120, 121380802, 121374974, 121380634), as in step 28 of reaction sequence 2.
2. Acetoacetyl-CoA + Acetyl-CoA <=> (S)-3-Hydroxy-3-methylglutaryl-CoA. (S)-3-Hydroxy-3-methylglutaryl-CoA + CoA <=> Acetyl-CoA + H2O + Acetoacetyl-CoA (R01978, EC 2.3.3.10). Catalysed by hydroxymethylglutaryl-CoA synthase: 121374114.
3. (S)-3-Hydroxy-3-methylglutaryl-CoA <=> (R)-Mevalonate. (R)-Mevalonate + CoA + 2 NADP+ <=> (S)-3-Hydroxy-3-methylglutaryl-CoA + 2 NADPH + 2 H+ (R02082, EC 1.1.1.34). Catalysed by hydroxymethylglutaryl-CoA reductase (NADPH): 121386239, 121391285.
4. (R)-Mevalonate <=> (R)-5-Phosphomevalonate. ATP + (R)-Mevalonate <=> ADP + (R)-5-Phosphomevalonate (R02245, EC 2.7.1.36). Catalysed by mevalonate kinase: 121367875.
5. (R)-5-Phosphomevalonate <=> (R)-5-Diphosphomevalonate. ATP + (R)-5-Phosphomevalonate <=> ADP + (R)-5-Diphosphomevalonate (R03245, EC 2.7.4.2). Catalysed by phosphomevalonate kinase: 121381399.
6. (R)-5-Diphosphomevalonate <=> Isopentenyl diphosphate. ATP + (R)-5-Diphosphomevalonate <=> ADP + Orthophosphate + Isopentenyl diphosphate + CO2 (R01121, EC 4.1.1.33). Catalysed by diphosphomevalonate decarboxylase: 121388343.
7. Isopentenyl diphosphate <=> Dimethylallyl diphosphate (R01123, EC 5.3.3.2). Catalysed by isopentenyl-diphosphate Delta-isomerase: 121380347.

Reaction sequence 22:
1. Uracil <=> 5,6-Dihydrouracil. 5,6-Dihydrouracil + NADP+ <=> Uracil + NADPH + H+ (R00978, EC 1.3.1.2). Catalysed by dihydropyrimidine dehydrogenase (NADP+): 121375609.
2. 5,6-Dihydrouracil <=> 3-Ureidopropionate. 5,6-Dihydrouracil + H2O <=> 3-Ureidopropionate (R02269, EC 3.5.2.2). Catalysed by dihydropyrimidinase: 121381245.
3. 3-Ureidopropionate <=> beta-Alanine. 3-Ureidopropionate + H2O <=> beta-Alanine + CO2 + Ammonia (R00905, EC 3.5.1.6). Catalysed by beta-ureidopropionase: 121367885.
4. New starting compound: Thymine <=> (R)-5,6-Dihydrothymine. (R)-5,6-Dihydrothymine + NADP+ <=> Thymine + NADPH + H+ (R01415, EC 1.3.1.2). Catalysed by dihydropyrimidine dehydrogenase (NADP+): 121375609.
5. (R)-5,6-Dihydrothymine <=> (R)-3-Ureidoisobutyrate. (R)-5,6-Dihydrothymine + H2O <=> (R)-3-Ureidoisobutyrate (R03055, EC 3.5.2.2). Catalysed by dihydropyrimidinase: 121381245.
6. (R)-3-Ureidoisobutyrate <=> (R)-3-Amino-2-methylpropanoate. (R)-3-Ureidoisobutyrate + H2O <=> (R)-3-Amino-2-methylpropanoate + CO2 + Ammonia (R04666, EC 3.5.1.6). Catalysed by beta-ureidopropionase: 121367885.

Reaction sequence 23:
1. GTP <=> Formamidopyrimidine nucleoside triphosphate. GTP + H2O <=> Formamidopyrimidine nucleoside triphosphate (R00428, EC 3.5.4.16). Catalysed by GTP cyclohydrolase IA: 121371478, 121392398.
2. Formamidopyrimidine nucleoside triphosphate <=> 2,5-Diaminopyrimidine nucleoside triphosphate. Formamidopyrimidine nucleoside triphosphate + H2O <=> 2,5-Diaminopyrimidine nucleoside triphosphate + Formate (R05046, EC 3.5.4.16). Catalysed by GTP cyclohydrolase IA: 121371478, 121392398.
3. 2,5-Diaminopyrimidine nucleoside triphosphate <=> 2,5-Diamino-6-(5'-triphosphoryl-3',4'-trihydroxy-2'-oxopentyl)-amino-4-oxopyrimidine (R05048, EC 3.5.4.16). Catalysed by GTP cyclohydrolase IA: 121371478, 121392398.
4. 2,5-Diamino-6-(5'-triphosphoryl-3',4'-trihydroxy-2'-oxopentyl)-amino-4-oxopyrimidine <=> 7,8-Dihydroneopterin 3'-triphosphate. 7,8-Dihydroneopterin 3'-triphosphate + H2O <=> 2,5-Diamino-6-(5'-triphosphoryl-3',4'-trihydroxy-2'-oxopentyl)-amino-4-oxopyrimidine (R04639, EC 3.5.4.16). Catalysed by GTP cyclohydrolase IA: 121371478, 121392398.
5. 7,8-Dihydroneopterin 3'-triphosphate <=> 6-Pyruvoyltetrahydropterin. 7,8-Dihydroneopterin 3'-triphosphate <=> 6-Pyruvoyltetrahydropterin + Triphosphate (R04286, EC 4.2.3.12). Catalysed by 6-pyruvoyltetrahydropterin/6-carboxytetrahydropterin synthase: 121377207.
6. 6-Pyruvoyltetrahydropterin <=> Tetrahydrobiopterin. Tetrahydrobiopterin + 2 NADP+ <=> 6-Pyruvoyltetrahydropterin + 2 NADPH + 2 H+ (R08208, EC 1.1.1.153). Catalysed by sepiapterin reductase: 121391373, 121391420.

Reaction sequence 24:
1. Ammonia <=> Carbamoyl phosphate. 2 ATP + Ammonia + CO2 + H2O <=> 2 ADP + Orthophosphate + Carbamoyl phosphate (R00149, EC 6.3.4.16). Catalysed by carbamoyl-phosphate synthase (ammonia): 121387415.
2. Carbamoyl phosphate + L-Ornithine <=> L-Citrulline. Carbamoyl phosphate + L-Ornithine <=> Orthophosphate + L-Citrulline (R01398, EC 2.1.3.3). Catalysed by ornithine carbamoyltransferase: 121370762.
3. L-Citrulline + L-Aspartate <=> N-(L-Arginino)succinate. ATP + L-Citrulline + L-Aspartate <=> AMP + Diphosphate + N-(L-Arginino)succinate (R01954, EC 6.3.4.5). Catalysed by argininosuccinate synthase: 121383050.
4. N-(L-Arginino)succinate <=> L-Arginine + Fumarate. N-(L-Arginino)succinate <=> Fumarate + L-Arginine (R01086, EC 4.3.2.1). Catalysed by argininosuccinate lyase: 121368719.
5. L-Arginine <=> L-Ornithine + Urea. L-Arginine + H2O <=> L-Ornithine + Urea (R00551, EC 3.5.3.1). Catalysed by arginase: 121370639.

Reaction sequence 25:
1. IMP <=> Xanthosine 5'-phosphate. IMP + NAD+ + H2O <=> Xanthosine 5'-phosphate + NADH + H+ (R01130, EC 1.1.1.205). Catalysed by IMP dehydrogenase: 121369261.
2. Xanthosine 5'-phosphate <=> GMP. ATP + Xanthosine 5'-phosphate + Ammonia <=> AMP + Diphosphate + GMP (R01230, EC 6.3.5.2). Catalysed by GMP synthase (glutamine-hydrolysing): 121390051. Alternatively: ATP + Xanthosine 5'-phosphate + L-Glutamine + H2O <=> AMP + Diphosphate + GMP + L-Glutamate (R01231, EC 6.3.5.2). Catalysed by GMP synthase (glutamine-hydrolysing): 121390051.
3. GMP <=> GDP. ATP + GMP <=> ADP + GDP (R00332, EC 2.7.4.8). Catalysed by guanylate kinase: 121387252.
4. GDP <=> GTP. ATP + GDP <=> ADP + GTP (R00330, EC 2.7.4.6). Catalysed by nucleoside-diphosphate kinase: 121371060, 121374142, 121383264; adenylate/nucleoside-diphosphate kinase: 121370461.

Reaction sequence 26:
1. UMP <=> UDP. ATP + UMP <=> ADP + UDP (R00158, EC 2.7.4.14). Catalysed by UMP-CMP kinase: 121375435, 121392214; UMP-CMP kinase 2, mitochondrial: 121381484.
2. UDP <=> UTP. ATP + UDP <=> ADP + UTP (R00156, EC 2.7.4.6). Catalysed by nucleoside-diphosphate kinase: 121371060, 121374142, 121383264; adenylate/nucleoside-diphosphate kinase: 121370461.
3. UTP <=> CTP. ATP + UTP + Ammonia <=> ADP + Orthophosphate + CTP (R00571, EC 6.3.4.2). Catalysed by CTP synthase: 121371903. Alternatively: ATP + UTP + L-Glutamine + H2O <=> ADP + Orthophosphate + CTP + L-Glutamate (R00573, EC 6.3.4.2). Catalysed by CTP synthase: 121371903.
4. CTP <=> CDP. ATP + CDP <=> ADP + CTP (R00570, EC 2.7.4.6). Catalysed by nucleoside-diphosphate kinase: 121371060, 121374142, 121383264; adenylate/nucleoside-diphosphate kinase: 121370461.

Reaction sequence 27:
1. Tetrahydrofolate <=> 5,10-Methylenetetrahydrofolate. 5,10-Methylenetetrahydrofolate + Glycine + H2O <=> Tetrahydrofolate + L-Serine (R00945, EC 2.1.2.1). Catalysed by glycine hydroxymethyltransferase: 121378394, 121385017.
2. 5,10-Methylenetetrahydrofolate <=> 5,10-Methenyltetrahydrofolate. 5,10-Methylenetetrahydrofolate + NADP+ <=> 5,10-Methenyltetrahydrofolate + NADPH (R01220, EC 1.5.1.5). Catalysed by methylenetetrahydrofolate dehydrogenase (NADP+) / methenyltetrahydrofolate cyclohydrolase / formyltetrahydrofolate synthetase: 121371275. Alternatively: 5,10-Methylenetetrahydrofolate + NAD+ <=> 5,10-Methenyltetrahydrofolate + NADH (R01218, EC 1.5.1.15). Catalysed by methylenetetrahydrofolate dehydrogenase(NAD+) / 5,10-methenyltetrahydrofolate cyclohydrolase: 121379190.
3. 5,10-Methenyltetrahydrofolate <=> 10-Formyltetrahydrofolate. 5,10-Methenyltetrahydrofolate + H2O <=> 10-Formyltetrahydrofolate + H+ (R01655, EC 3.5.4.9). Catalysed by methylenetetrahydrofolate dehydrogenase (NADP+) / methenyltetrahydrofolate cyclohydrolase / formyltetrahydrofolate synthetase: 121371275; methylenetetrahydrofolate dehydrogenase(NAD+) / 5,10-methenyltetrahydrofolate cyclohydrolase: 121379190.
4. 10-Formyltetrahydrofolate <=> Tetrahydrofolate. Tetrahydrofolate + Formate + ATP <=> ADP + Orthophosphate + 10-Formyltetrahydrofolate (R00943, EC 6.3.4.3). Catalysed by methylenetetrahydrofolate dehydrogenase (NADP+) / methenyltetrahydrofolate cyclohydrolase / formyltetrahydrofolate synthetase: 121371275.

Reaction sequence 28:
1. L-Tyrosine <=> 3-(4-Hydroxyphenyl)pyruvate. L-Tyrosine + 2-Oxoglutarate <=> 3-(4-Hydroxyphenyl)pyruvate + L-Glutamate (R00734, EC 2.6.1.1, 2.6.1.5). Catalysed by tyrosine aminotransferase: 121388859; aspartate aminotransferase, cytoplasmic: 121384155; aspartate aminotransferase, mitochondrial: 121388061.
2. 3-(4-Hydroxyphenyl)pyruvate <=> Homogentisate. 3-(4-Hydroxyphenyl)pyruvate + Oxygen <=> Homogentisate + CO2 (R02521, EC 1.13.11.27). Catalysed by 4-hydroxyphenylpyruvate dioxygenase: 121368114.
3. Homogentisate <=> 4-Maleylacetoacetate. Homogentisate + Oxygen <=> 4-Maleylacetoacetate (R02519, EC 1.13.11.5). Catalysed by homogentisate 1,2-dioxygenase: 121370826.
4. 4-Maleylacetoacetate <=> 4-Fumarylacetoacetate (R03181, EC 5.2.1.2). Catalysed by maleylacetoacetate isomerase: 121371442, 121371548, 121371549.
5. 4-Fumarylacetoacetate <=> Acetoacetate + Fumarate. Acetoacetate + Fumarate <=> 4-Fumarylacetoacetate + H2O (R01364, EC 3.7.1.2). Catalysed by fumarylacetoacetase: 121377397.

Reaction sequence 29:
1. Pantothenate <=> D-4'-Phosphopantothenate. ATP + Pantothenate <=> ADP + D-4'-Phosphopantothenate (R03018, EC 2.7.1.33). Catalysed by type II pantothenate kinase: 121383116.
2. D-4'-Phosphopantothenate <=> (R)-4'-Phosphopantothenoyl-L-cysteine. ATP + D-4'-Phosphopantothenate + L-Cysteine <=> AMP + Diphosphate + (R)-4'-Phosphopantothenoyl-L-cysteine (R04230, EC 6.3.2.51). Catalysed by phosphopantothenate---cysteine ligase (ATP): 121373726.
3. (R)-4'-Phosphopantothenoyl-L-cysteine <=> Pantetheine 4'-phosphate. (R)-4'-Phosphopantothenoyl-L-cysteine <=> Pantetheine 4'-phosphate + CO2 (R03269, EC 4.1.1.36). Catalysed by phosphopantothenoylcysteine decarboxylase: 121379489.
4. Pantetheine 4'-phosphate <=> Dephospho-CoA. ATP + Pantetheine 4'-phosphate <=> Diphosphate + Dephospho-CoA (R03035, EC 2.7.7.3). Catalysed by phosphopantetheine adenylyltransferase / dephospho-CoA kinase: 121388360.
5. Dephospho-CoA <=> CoA. ATP + Dephospho-CoA <=> ADP + CoA (R00130, EC 2.7.1.24). Catalysed by phosphopantetheine adenylyltransferase / dephospho-CoA kinase: 121388360.

Reaction sequence 30:
1. Palmitoyl-CoA <=> 3-Dehydrosphinganine. Palmitoyl-CoA + L-Serine <=> 3-Dehydrosphinganine + CoA + CO2 (R01281, EC 2.3.1.50). Catalysed by serine palmitoyltransferase: 121366676, 121371333, 121371334, 121371335, 121373958.
2. 3-Dehydrosphinganine <=> Sphinganine. Sphinganine + NADP+ <=> 3-Dehydrosphinganine + NADPH + H+ (R02978, EC 1.1.1.102). Catalysed by 3-dehydrosphinganine reductase: 121388659.
3. Sphinganine <=> Dihydroceramide. Acyl-CoA + Sphinganine <=> CoA + Dihydroceramide (R06517, EC 2.3.1.291, 2.3.1.297, 2.3.1.299). Catalysed by sphingoid base N-stearoyltransferase: 121392529; sphingoid base N-palmitoyltransferase: 121380469, 121380788; very-long-chain ceramide synthase: 121382164.
4. Dihydroceramide <=> N-Acylsphingosine. Dihydroceramide + 2 Ferrocytochrome b5 + Oxygen + 2 H+ <=> N-Acylsphingosine + 2 Ferricytochrome b5 + 2 H2O (R06519, EC 1.14.19.17). Catalysed by sphingolipid 4-desaturase/C4-monooxygenase: 121370634, 121384771.
5. N-Acylsphingosine <=> Sphingosine. N-Acylsphingosine + H2O <=> Fatty acid + Sphingosine (R01494, EC 3.5.1.23). Catalysed by acid ceramidase: 121374062.

Reaction sequence 31:
1. (Glc)3 (GlcNAc)2 (Man)9 (Asn)1 <=> (Glc)2 (GlcNAc)2 (Man)9 (Asn)1. H2O + G00009 <=> beta-D-Glucose + G00171 (R05979, EC 3.2.1.106). Catalysed by mannosyl-oligosaccharide glucosidase: 121384133, 121392738.
2. (Glc)2 (GlcNAc)2 (Man)9 (Asn)1 <=> (Glc)1 (GlcNAc)2 (Man)9 (Asn)1. H2O + G00171 <=> D-Glucose + G00010 (R05980, EC 3.2.1.207). Catalysed by mannosyl-oligosaccharide alpha-1,3-glucosidase: 121371062.
3. (Glc)1 (GlcNAc)2 (Man)9 (Asn)1 <=> (GlcNAc)2 (Man)9 (Asn)1. H2O + G00010 <=> D-Glucose + G00011 (R05981, EC 3.2.1.207). Catalysed by mannosyl-oligosaccharide alpha-1,3-glucosidase: 121371062.
4. (GlcNAc)2 (Man)9 (Asn)1 <=> (GlcNAc)2 (Man)8 (Asn)1. H2O + G00011 <=> D-Mannose + G10694 (R06722, EC 3.2.1.209). Catalysed by endoplasmic reticulum Man9GlcNAc2 1,2-alpha-mannosidase: 121366616, 121384018.
5. (GlcNAc)2 (Man)8 (Asn)1 <=> (GlcNAc)2 (Man)5 (Asn)1. G10694 + 3 H2O <=> G00012 + 3 D-Mannose (R12479, EC 3.2.1.113). Catalysed by mannosyl-oligosaccharide alpha-1,2-mannosidase: 121366151, 121372559.

Reaction sequence 32 (genes listed for only part of it):
1. Keratan sulfate <=> (Gal)2 (GlcNAc)2 (S)3. Reaction R07805. No gene is listed for this step.
2. (Gal)2 (GlcNAc)2 (S)3 <=> (Gal)2 (GlcNAc)2 (S)2. G01945 + H2O <=> G01977 + Sulfate (R07806, EC 3.1.6.4). Catalysed by N-acetylgalactosamine-6-sulfatase: 121388395.
3. (Gal)2 (GlcNAc)2 (S)2 <=> (Gal)1 (GlcNAc)2 (S)2. G01977 + H2O <=> G13073 + D-Galactose (R07807, EC 3.2.1.23). Catalysed by beta-galactosidase: 121381042, 121382049, 121391614.
4. (Gal)1 (GlcNAc)2 (S)2 <=> (Gal)1 (GlcNAc)2 (S)1. G13073 + H2O <=> G13074 + Sulfate (R07808, EC 3.1.6.14). Catalysed by N-acetylglucosamine-6-sulfatase: 121381524.
5. (Gal)1 (GlcNAc)2 (S)1 <=> (Gal)1 (GlcNAc)1 (S)1. G13074 + H2O <=> G01391 + N-Acetyl-D-glucosamine (R07809, EC 3.2.1.52). Catalysed by hexosaminidase: 121367988, 121368628, 121373137, 121373138, 121382605, 121383489, 121383666, 121385514, 121388147, 121388284.
  Alternative to steps 4-5: (Gal)1 (GlcNAc)2 (S)2 <=> (Gal)1 (GlcNAc)1 (S)1. G13073 + H2O <=> G01391 + N-Acetyl-D-glucosamine 6-sulfate (R07810, EC 3.2.1.52). Catalysed by hexosaminidase: 121367988, 121368628, 121373137, 121373138, 121382605, 121383489, 121383666, 121385514, 121388147, 121388284.

Reaction sequence 33:
1. GTP <=> (8S)-3',8-Cyclo-7,8-dihydroguanosine 5'-triphosphate. GTP + S-Adenosyl-L-methionine + Reduced acceptor <=> (8S)-3',8-Cyclo-7,8-dihydroguanosine 5'-triphosphate + 5'-Deoxyadenosine + L-Methionine + Acceptor (R09394, EC 4.1.99.22). Catalysed by GTP 3',8-cyclase / cyclic pyranopterin monophosphate synthase: 121371565.
2. (8S)-3',8-Cyclo-7,8-dihydroguanosine 5'-triphosphate <=> Precursor Z. (8S)-3',8-Cyclo-7,8-dihydroguanosine 5'-triphosphate + H2O <=> Precursor Z + Diphosphate (R11372, EC 4.6.1.17). Catalysed by GTP 3',8-cyclase / cyclic pyranopterin monophosphate synthase: 121371565.
3. Precursor Z <=> Molybdopterin. Precursor Z + 2 Thiocarboxy-[sulfur-carrier protein] <=> Molybdopterin + 2 Sulfur-carrier protein (R09395, EC 2.8.1.12). Catalysed by molybdopterin synthase catalytic subunit: 121386883.
4. Molybdopterin <=> Adenylated molybdopterin. ATP + Molybdopterin <=> Diphosphate + Adenylated molybdopterin (R09726, EC 2.7.7.75). Catalysed by gephyrin: 121370940, 121392426.
5. Adenylated molybdopterin <=> Molybdoenzyme molybdenum cofactor. Adenylated molybdopterin + Molybdate <=> Molybdoenzyme molybdenum cofactor + AMP + H2O (R09735, EC 2.10.1.1). Catalysed by gephyrin: 121370940, 121392426.

Reaction sequence 34:
1. L-Methionine <=> S-Adenosyl-L-methionine. Reaction R00177 (121375815, 121378821, 121379089), as in step 1 of reaction sequence 11.
2. S-Adenosyl-L-methionine <=> S-Adenosyl-L-homocysteine. S-Adenosyl-L-methionine + DNA cytosine <=> S-Adenosyl-L-homocysteine + 5-Methylcytosine in DNA (R04858, EC 2.1.1.37). Catalysed by DNA (cytosine-5)-methyltransferase 1: 121383258, 121391601.
3. S-Adenosyl-L-homocysteine <=> L-Homocysteine. S-Adenosyl-L-homocysteine + H2O <=> Adenosine + L-Homocysteine (R00192, EC 3.13.2.1). Catalysed by adenosylhomocysteinase: 121369295, 121388323.
4. L-Serine + L-Homocysteine <=> L-Cystathionine. L-Serine + L-Homocysteine <=> L-Cystathionine + H2O (R01290, EC 4.2.1.22). Catalysed by cystathionine beta-synthase: 121386616, 121386618.

Reaction sequence 35:
1. IMP <=> N6-(1,2-Dicarboxyethyl)-AMP. GTP + IMP + L-Aspartate <=> GDP + Orthophosphate + N6-(1,2-Dicarboxyethyl)-AMP (R01135, EC 6.3.4.4). Catalysed by adenylosuccinate synthase: 121371454.
2. N6-(1,2-Dicarboxyethyl)-AMP <=> AMP. N6-(1,2-Dicarboxyethyl)-AMP <=> Fumarate + AMP (R01083, EC 4.3.2.2). Catalysed by adenylosuccinate lyase: 121378271, 121391180.
3. AMP => ADP. ATP + AMP <=> 2 ADP (R00127, EC 2.7.4.3). Catalysed by adenylate kinase: 121371494, 121377492, 121383406, 121392588; adenylate kinase: 121378329; adenylate/nucleoside-diphosphate kinase: 121370461. Alternatively: Nucleoside triphosphate + AMP <=> NDP + ADP (R00333, EC 2.7.4.10). Catalysed by nucleoside-triphosphate--adenylate kinase: 121374206.
4. ADP <=> ATP. ATP + NDP <=> ADP + Nucleoside triphosphate (R00331, EC 2.7.4.6). Catalysed by nucleoside-diphosphate kinase: 121371060, 121374142, 121383264; adenylate/nucleoside-diphosphate kinase: 121370461.

Reaction sequence 36:
1. 1-Phosphatidyl-D-myo-inositol <=> 1-Phosphatidyl-1D-myo-inositol 4-phosphate. ATP + 1-Phosphatidyl-D-myo-inositol <=> ADP + 1-Phosphatidyl-1D-myo-inositol 4-phosphate (R03361, EC 2.7.1.67). Catalysed by phosphatidylinositol 4-kinase A: 121367727; phosphatidylinositol 4-kinase type 2: 121383207; phosphatidylinositol 4-kinase B: 121377740, 121392452.
2. 1-Phosphatidyl-1D-myo-inositol 4-phosphate <=> 1-Phosphatidyl-D-myo-inositol 4,5-bisphosphate. ATP + 1-Phosphatidyl-1D-myo-inositol 4-phosphate <=> ADP + 1-Phosphatidyl-D-myo-inositol 4,5-bisphosphate (R03469, EC 2.7.1.68). Catalysed by 1-phosphatidylinositol-4-phosphate 5-kinase: 121373202; phosphatidylinositol-4-phosphate 5-kinase-like protein 1: 121382540.
3. 1-Phosphatidyl-D-myo-inositol 4,5-bisphosphate <=> D-myo-Inositol 1,4,5-trisphosphate. 1-Phosphatidyl-D-myo-inositol 4,5-bisphosphate + H2O <=> D-myo-Inositol 1,4,5-trisphosphate + 1,2-Diacyl-sn-glycerol (R03435, EC 3.1.4.11). Catalysed by phosphatidylinositol phospholipase C, gamma-1: 121388527, 121388579, 121391162; phosphatidylinositol phospholipase C, delta: 121381996; phosphatidylinositol phospholipase C, beta: 121371095, 121371160; phosphatidylinositol phospholipase C, epsilon: 121383648.
4. D-myo-Inositol 1,4,5-trisphosphate <=> 1D-myo-Inositol 1,3,4,5-tetrakisphosphate. ATP + D-myo-Inositol 1,4,5-trisphosphate <=> ADP + 1D-myo-Inositol 1,3,4,5-tetrakisphosphate (R03433, EC 2.7.1.127). Catalysed by 1D-myo-inositol-triphosphate 3-kinase: 121370006, 121387329.

Reaction sequence 37:
1. [Protein]-L-serine <=> (Xyl)1 (Ser)1. UDP-D-xylose + [Protein]-L-serine <=> UDP + G00154 (R05925, EC 2.4.2.26). Catalysed by protein xylosyltransferase: 121378662.
2. (Xyl)1 (Ser)1 <=> (Gal)1 (Xyl)1 (Ser)1. UDP-D-galactose + G00154 <=> UDP + G00155 (R05926, EC 2.4.1.133). Catalysed by xylosylprotein 4-beta-galactosyltransferase: 121382675.
3. (Gal)1 (Xyl)1 (Ser)1 <=> (Gal)2 (Xyl)1 (Ser)1. UDP-D-galactose + G00155 <=> UDP + G00156 (R05927, EC 2.4.1.134). Catalysed by galactosylxylosylprotein 3-beta-galactosyltransferase: 121390616.
4. (Gal)2 (Xyl)1 (Ser)1 <=> (Gal)2 (GlcA)1 (Xyl)1 (Ser)1. UDP-D-glucuronate + G00156 <=> UDP + G00157 (R05928, EC 2.4.1.135). Catalysed by galactosylgalactosylxylosylprotein 3-beta-glucuronosyltransferase 3: 121371236.

Reaction sequence 38 (genes listed for only part of it):
1. L-Histidine <=> Urocanate. L-Histidine <=> Urocanate + Ammonia (R01168, EC 4.3.1.3). Catalysed by histidine ammonia-lyase: 121367942, 121367945, 121367951.
2. Urocanate <=> 4-Imidazolone-5-propanoate. 4-Imidazolone-5-propanoate <=> Urocanate + H2O (R02914, EC 4.2.1.49). Catalysed by urocanate hydratase: 121368221.
3. 4-Imidazolone-5-propanoate <=> N-Formimino-L-glutamate. 4-Imidazolone-5-propanoate + H2O <=> N-Formimino-L-glutamate (R02288, EC 3.5.2.7). Catalysed by imidazolonepropionase: 121389922, 121391951.
4. N-Formimino-L-glutamate <=> N-Formyl-L-glutamate. Reaction R02286. No gene is listed for this step.
5. N-Formyl-L-glutamate <=> L-Glutamate. Reaction R00525. No gene is listed for this step.
  Alternative to steps 4-5: N-Formimino-L-glutamate <=> L-Glutamate. 5-Formiminotetrahydrofolate + L-Glutamate <=> Tetrahydrofolate + N-Formimino-L-glutamate (R02287, EC 2.1.2.5). Catalysed by glutamate formiminotransferase / formiminotetrahydrofolate cyclodeaminase: 121380340.

Reaction sequence 39:
1. Glycine + Lipoylprotein <=> [Protein]-S8-aminomethyldihydrolipoyllysine + CO2 (R03425, EC 1.4.4.2). Catalysed by glycine cleavage system P protein (glycine dehydrogenase): 121374123.
2. [Protein]-S8-aminomethyldihydrolipoyllysine + Tetrahydrofolate <=> Dihydrolipoylprotein + 5,10-Methylenetetrahydrofolate + Ammonia (R04125, EC 2.1.2.10). Catalysed by glycine cleavage system T protein (aminomethyltransferase): 121369257.
3. Dihydrolipoylprotein <=> Lipoylprotein. Dihydrolipoylprotein + NAD+ <=> Lipoylprotein + NADH + H+ (R03815, EC 1.8.1.4). Catalysed by dihydrolipoyl dehydrogenase: 121369109.
4. From the substrate of step 2: Glycine + Tetrahydrofolate <=> Ammonia + 5,10-Methylenetetrahydrofolate. Glycine + Tetrahydrofolate + NAD+ <=> 5,10-Methylenetetrahydrofolate + Ammonia + CO2 + NADH + H+ (R01221, EC 1.4.1.27). Catalysed by glycine cleavage system P protein (glycine dehydrogenase): 121374123; dihydrolipoyl dehydrogenase: 121369109; glycine cleavage system T protein (aminomethyltransferase): 121369257; glycine cleavage system H protein: 121389380.

Reaction sequence 40:
1. D-Galactose <=> alpha-D-Galactose (R10619, EC 5.1.3.3). Catalysed by aldose 1-epimerase: 121371116, 121372274.
2. alpha-D-Galactose <=> alpha-D-Galactose 1-phosphate. ATP + alpha-D-Galactose <=> ADP + alpha-D-Galactose 1-phosphate (R01092, EC 2.7.1.6). Catalysed by galactokinase: 121390707.
3. alpha-D-Galactose 1-phosphate + UDP-glucose <=> UDP-alpha-D-galactose + D-Glucose 1-phosphate. UDP-glucose + alpha-D-Galactose 1-phosphate <=> D-Glucose 1-phosphate + UDP-alpha-D-galactose (R00955, EC 2.7.7.12). Catalysed by UDPglucose--hexose-1-phosphate uridylyltransferase: 121377433.
4. UDP-alpha-D-galactose <=> UDP-glucose. UDP-glucose <=> UDP-alpha-D-galactose (R00291, EC 5.1.3.2). Catalysed by UDP-glucose 4-epimerase: 121376291, 121376388.

Reaction sequence 41 (genes listed for only part of it):
1. Dermatan sulfate <=> (GalNAc)2 (GlcA)1 (LIdoA)1 (S)3. Reaction R07820. No gene is listed for this step.
2. (GalNAc)2 (GlcA)1 (LIdoA)1 (S)3 <=> (GalNAc)2 (GlcA)1 (LIdoA)1 (S)2. G13041 + H2O <=> G13042 + Sulfate (R07821, EC 3.1.6.13). Catalysed by iduronate 2-sulfatase: 121374686, 121377054, 121378631, 121378632, 121378634, 121378635.
3. (GalNAc)2 (GlcA)1 (LIdoA)1 (S)2 <=> (GalNAc)2 (GlcA)1 (S)2. G13042 + H2O <=> G12336 + L-Iduronic acid (R07822, EC 3.2.1.76). Catalysed by L-iduronidase: 121384379.
4. (GalNAc)2 (GlcA)1 (S)2 <=> (GalNAc)2 (GlcA)1 (S)1. G12336 + H2O <=> G13043 + Sulfate (R07823, EC 3.1.6.12). Catalysed by arylsulfatase B: 121371995, 121383318, 121388441, 121390427, 121390548.
5. (GalNAc)2 (GlcA)1 (S)1 <=> DWA-2. G13043 + H2O <=> DWA-2 + N-Acetylgalactosamine (R07824, EC 3.2.1.35). Catalysed by hyaluronoglucosaminidase: 121390123, 121390151, 121390211, 121390499.

Reaction sequence 42:
1. Acetyl-CoA <=> Malonyl-CoA. ATP + Acetyl-CoA + HCO3- <=> ADP + Orthophosphate + Malonyl-CoA (R00742, EC 6.4.1.2). Catalysed by acetyl-CoA carboxylase / biotin carboxylase 1: 121370690.
2. Malonyl-CoA <=> Malonyl-[acyl-carrier protein]. Malonyl-CoA + Acyl-carrier protein <=> CoA + Malonyl-[acyl-carrier protein] (R01626, EC 2.3.1.39, 2.3.1.85). Catalysed by [acyl-carrier-protein] S-malonyltransferase: 121388470; fatty acid synthase, animal type: 121378992, 121387861.
3. From the substrate of step 1: Acetyl-CoA <=> Acetyl-[acyl-carrier protein]. Acetyl-CoA + Acyl-carrier protein <=> CoA + Acetyl-[acyl-carrier protein] (R01624, EC 2.3.1.85). Catalysed by fatty acid synthase, animal type: 121378992, 121387861.
4. Acetyl-[acyl-carrier protein] + Malonyl-[acyl-carrier protein] <=> Acetoacetyl-[acp]. Reaction R04355 (121378992, 121387861, 121367747), as in step 1 of reaction sequence 1.

Reaction sequence 43:
1. sn-Glycerol 3-phosphate <=> 1-Acyl-sn-glycerol 3-phosphate. sn-Glycerol 3-phosphate + Acyl-CoA <=> 1-Acyl-sn-glycerol 3-phosphate + CoA (R00851, EC 2.3.1.15). Catalysed by glycerol-3-phosphate O-acyltransferase 1/2: 121384820; glycerol-3-phosphate O-acyltransferase 3/4: 121382882.
2. 1-Acyl-sn-glycerol 3-phosphate <=> Phosphatidate. Phosphatidate + CoA <=> 1-Acyl-sn-glycerol 3-phosphate + Acyl-CoA (R02241, EC 2.3.1.51). Catalysed by lysophosphatidate acyltransferase: 121384822; lysocardiolipin and lysophospholipid acyltransferase: 121371642; lysophospholipid acyltransferase 1/2: 121377375, 121377388; lysophosphatidic acid acyltransferase / lysophosphatidylinositol acyltransferase: 121370729; lysophosphatidiate acyltransferase: 121375746.
3. Phosphatidate <=> 1,2-Diacyl-sn-glycerol. Phosphatidate + H2O <=> 1,2-Diacyl-sn-glycerol + Orthophosphate (R02239, EC 3.1.3.4). Catalysed by phospholipid phosphatase: 121367243, 121375319, 121375360, 121381267; phosphatidate phosphatase LPIN: 121377689.
4. 1,2-Diacyl-sn-glycerol <=> Triacylglycerol. Triacylglycerol + CoA <=> 1,2-Diacyl-sn-glycerol + Acyl-CoA (R02251, EC 2.3.1.20). Catalysed by diacylglycerol O-acyltransferase 1: 121387998.

Reaction sequence 44:
1. D-Fructose 6-phosphate <=> D-Glucosamine 6-phosphate. L-Glutamine + D-Fructose 6-phosphate <=> L-Glutamate + D-Glucosamine 6-phosphate (R00768, EC 2.6.1.16). Catalysed by glutamine---fructose-6-phosphate transaminase (isomerizing): 121378858.
2. D-Glucosamine 6-phosphate <=> N-Acetyl-D-glucosamine 6-phosphate. Acetyl-CoA + D-Glucosamine 6-phosphate <=> CoA + N-Acetyl-D-glucosamine 6-phosphate (R02058, EC 2.3.1.4). Catalysed by glucosamine-phosphate N-acetyltransferase: 121371437.
3. N-Acetyl-D-glucosamine 6-phosphate <=> N-Acetyl-alpha-D-glucosamine 1-phosphate (R08193, EC 5.4.2.3). Catalysed by phosphoacetylglucosamine mutase: 121383407.
4. N-Acetyl-alpha-D-glucosamine 1-phosphate <=> UDP-N-acetyl-alpha-D-glucosamine. UTP + N-Acetyl-alpha-D-glucosamine 1-phosphate <=> Diphosphate + UDP-N-acetyl-alpha-D-glucosamine (R00416, EC 2.7.7.23). Catalysed by UDP-N-acetylglucosamine/UDP-N-acetylgalactosamine diphosphorylase: 121380743.

Reaction sequence 45:
1. L-Ornithine <=> L-Glutamate 5-semialdehyde. L-Ornithine + 2-Oxoglutarate <=> L-Glutamate 5-semialdehyde + L-Glutamate (R00667, EC 2.6.1.13). Catalysed by ornithine--oxo-acid transaminase: 121382725.
2. L-Glutamate 5-semialdehyde <=> (S)-1-Pyrroline-5-carboxylate. L-Glutamate 5-semialdehyde <=> (S)-1-Pyrroline-5-carboxylate + H2O (R03314). Non-enzymatic.

The pathway described above: Metabolic pathways - Gigantopelta aegis (peltospirid snail)
KEGG pathway gae01100
